Pathway: Tryptophan metabolism - Synechococcus sp. LA31
KEGG pathway synl00380
Organism: Synechococcus sp. LA31 (Prokaryotes > Bacteria > Cyanobacteriota > Synechococcus)
Genes are placed on KEGG's reference pathway by orthology. The organism may not use every step.
Only part of this genome's gene assignments is listed here.
Class: Metabolism > Amino acid metabolism

## Reactions
* 3-Hydroxyanthranilate => Cinnavalininate. 2 3-Hydroxyanthranilate + 4 Oxygen <=> Cinnavalininate + 2 Superoxide + 2 Hydrogen peroxide + 2 H+ (R02670, EC 1.11.1.21). Catalysed by catalase-peroxidase: katG (KJJ24_05120).
* Indolepyruvate => Indole-3-acetaldehyde. Indolepyruvate <=> Indole-3-acetaldehyde + CO2 (R01974, EC 4.1.1.74). Catalysed by indolepyruvate decarboxylase: KJJ24_01245.
* Indole-3-acetaldehyde => Indole-3-acetate. Indole-3-acetaldehyde + NAD+ + H2O <=> Indole-3-acetate + NADH + H+ (R02678, EC 1.2.1.3). Catalysed by aldehyde dehydrogenase (NAD+): KJJ24_13775.
* 2-Oxoadipate => Glutaryl-CoA. 2-Oxoadipate + CoA + NAD+ <=> Glutaryl-CoA + CO2 + NADH + H+ (R01933, EC 1.2.1.-). Catalysed by dihydrolipoyl dehydrogenase: lpdA (KJJ24_07925).
* 5-Hydroxyindoleacetaldehyde => 5-Hydroxyindoleacetate. 5-Hydroxyindoleacetaldehyde + NAD+ + H2O <=> 5-Hydroxyindoleacetate + H+ + NADH (R04903, EC 1.2.1.3). Catalysed by aldehyde dehydrogenase (NAD+): KJJ24_13775.
